L-ascorbate degradation II (bacterial, aerobic) in an organism or community that the file does not name
Subsystem of test (mcpalumbo/fasttarget), a genome-scale metabolic model of an organism or community that the file does not name. It holds 3 reactions and 1 gene.
The model file names no subsystems; reactions are grouped by the subsystem or pathway that their identifiers have in BiGG, VMH, KEGG or MetaCyc, so a group may be only a fragment of its pathway.

1. 3-Dehydro-L-gulonate:NAD+ 2-oxidoreductase, EC 1.1.1.130
   H+ + 2,3-didehydro-L-gulonate + NADH -> 3-dehydro-L-gulonate + NAD+  (CCO-CYTOSOL)

2. ATP:3-dehydro-L-gulonate 6-phosphotransferase
   3-dehydro-L-gulonate + ATP -> H+ + 3-dehydro-L-gulonate 6-phosphate + ADP  (CCO-CYTOSOL)

3. 3-dehydro-L-gulonate-6-phosphate carboxy-lyase, EC 4.1.1.85
   H+ + 3-dehydro-L-gulonate 6-phosphate -> L-xylulose 5-phosphate + CO2  (CCO-CYTOSOL)
   Genes: MPN_RS02810